A KEGG organism pathway
Organism: Haliotis asinina (tropical abalone) (Eukaryotes > Animals > other Protostomes > Mollusks)
The steps and any description are KEGG's general ones. This genome's genes are matched to them by orthology.
Only part of this genome's gene assignments is listed here.

Reaction sequence 1
Step 1: Ammonia => Carbamoyl phosphate. 2 ATP + Ammonia + CO2 + H2O <=> 2 ADP + Orthophosphate + Carbamoyl phosphate (R00149, EC 6.3.4.16). Catalysed by carbamoyl-phosphate synthase (ammonia): 137298909.
Step 2: Carbamoyl phosphate + L-Ornithine => L-Citrulline. Carbamoyl phosphate + L-Ornithine <=> Orthophosphate + L-Citrulline (R01398, EC 2.1.3.3). Catalysed by ornithine carbamoyltransferase: 137286462.
Step 3: L-Citrulline + L-Aspartate => N-(L-Arginino)succinate. ATP + L-Citrulline + L-Aspartate <=> AMP + Diphosphate + N-(L-Arginino)succinate (R01954, EC 6.3.4.5). Catalysed by argininosuccinate synthase: 137273719.
Step 4: N-(L-Arginino)succinate => L-Arginine + Fumarate. N-(L-Arginino)succinate <=> Fumarate + L-Arginine (R01086, EC 4.3.2.1). Catalysed by argininosuccinate lyase: 137294144.
Step 5: L-Arginine => L-Ornithine + Urea. L-Arginine + H2O <=> L-Ornithine + Urea (R00551, EC 3.5.3.1). Catalysed by arginase: 137293430.

Reaction sequence 2 (genes listed for only part of it)
Step 1: Glycerone phosphate <=> D-Glyceraldehyde 3-phosphate. D-Glyceraldehyde 3-phosphate <=> Glycerone phosphate (R01015, EC 5.3.1.1). Catalysed by triosephosphate isomerase (TIM): 137267578.
Step 2: D-Glyceraldehyde 3-phosphate <=> 3-Phospho-D-glyceroyl phosphate. D-Glyceraldehyde 3-phosphate + Orthophosphate + NAD+ <=> 3-Phospho-D-glyceroyl phosphate + NADH + H+ (R01061, EC 1.2.1.12). Catalysed by glyceraldehyde 3-phosphate dehydrogenase (phosphorylating): 137267572.
Step 3: 3-Phospho-D-glyceroyl phosphate <=> 3-Phospho-D-glycerate. ATP + 3-Phospho-D-glycerate <=> ADP + 3-Phospho-D-glyceroyl phosphate (R01512, EC 2.7.2.3). Catalysed by phosphoglycerate kinase: 137295632.
Step 4: 3-Phospho-D-glycerate <=> 2-Phospho-D-glycerate. 2-Phospho-D-glycerate <=> 3-Phospho-D-glycerate (R01518, EC 5.4.2.11). Catalysed by 2,3-bisphosphoglycerate-dependent phosphoglycerate mutase: 137264843.
Step 5: 2-Phospho-D-glycerate <=> Phosphoenolpyruvate. 2-Phospho-D-glycerate <=> Phosphoenolpyruvate + H2O (R00658, EC 4.2.1.11). Catalysed by enolase 1/2/3: 137268387; enolase 4: 137266058.
Step 6: Phosphoenolpyruvate => Pyruvate. Reaction R00200.

Reaction sequence 3
Step 1: D-Fructose 6-phosphate + D-Glyceraldehyde 3-phosphate <=> D-Erythrose 4-phosphate + D-Xylulose 5-phosphate (R01067, EC 2.2.1.1). Catalysed by transketolase: 137295736.
Step 2: D-Erythrose 4-phosphate + D-Fructose 6-phosphate <=> Sedoheptulose 7-phosphate + D-Glyceraldehyde 3-phosphate. Sedoheptulose 7-phosphate + D-Glyceraldehyde 3-phosphate <=> D-Erythrose 4-phosphate + D-Fructose 6-phosphate (R08575, EC 2.2.1.2). Catalysed by transaldolase: 137287416.
Step 3: Sedoheptulose 7-phosphate + D-Glyceraldehyde 3-phosphate <=> D-Ribose 5-phosphate + D-Xylulose 5-phosphate (R01641, EC 2.2.1.1). Catalysed by transketolase: 137295736.
Step 4: D-Xylulose 5-phosphate <=> D-Ribulose 5-phosphate. D-Ribulose 5-phosphate <=> D-Xylulose 5-phosphate (R01529, EC 5.1.3.1). Catalysed by ribulose-phosphate 3-epimerase: 137298358.
Step 5: D-Ribulose 5-phosphate <=> D-Ribose 5-phosphate. D-Ribose 5-phosphate <=> D-Ribulose 5-phosphate (R01056, EC 5.3.1.6). Catalysed by ribose 5-phosphate isomerase A: 137265517.

Reaction sequence 4
Step 1: Oxaloacetate + Acetyl-CoA => Citrate. Citrate + CoA <=> Acetyl-CoA + H2O + Oxaloacetate (R00351, EC 2.3.3.1). Catalysed by citrate synthase: 137256572.
Step 2: Citrate => Isocitrate. Citrate <=> cis-Aconitate + H2O (R01325, EC 4.2.1.3). Catalysed by aconitate hydratase: 137285109. Then: Isocitrate <=> cis-Aconitate + H2O (R01900, EC 4.2.1.3). Catalysed by aconitate hydratase: 137285109. Alternatively: Citrate <=> Isocitrate (R01324, EC 4.2.1.3). Catalysed by aconitate hydratase: 137285109.
Step 3: Isocitrate => 2-Oxoglutarate. Isocitrate + NADP+ <=> Oxalosuccinate + NADPH + H+ (R01899, EC 1.1.1.42). Catalysed by isocitrate dehydrogenase: 137262270, 137277687. Then: Oxalosuccinate <=> 2-Oxoglutarate + CO2 (R00268, EC 1.1.1.42). Catalysed by isocitrate dehydrogenase: 137262270, 137277687. Alternatively: Isocitrate + NADP+ <=> 2-Oxoglutarate + CO2 + NADPH + H+ (R00267, EC 1.1.1.42). Catalysed by isocitrate dehydrogenase: 137262270, 137277687.

Reaction sequence 5 (genes listed for only part of it)
Step 1: L-Glutamate => L-Glutamyl 5-phosphate. ATP + L-Glutamate <=> ADP + L-Glutamyl 5-phosphate (R00239, EC 2.7.2.11). Catalysed by delta-1-pyrroline-5-carboxylate synthetase: 137265849.
Step 2: L-Glutamyl 5-phosphate => L-Glutamate 5-semialdehyde. L-Glutamate 5-semialdehyde + Orthophosphate + NADP+ <=> L-Glutamyl 5-phosphate + NADPH + H+ (R03313, EC 1.2.1.41). Catalysed by delta-1-pyrroline-5-carboxylate synthetase: 137265849.
Step 3: L-Glutamate 5-semialdehyde => (S)-1-Pyrroline-5-carboxylate. L-Glutamate 5-semialdehyde <=> (S)-1-Pyrroline-5-carboxylate + H2O (R03314). Non-enzymatic.
Step 4: (S)-1-Pyrroline-5-carboxylate => L-Proline. Reaction R01251.

Reaction sequence 6 (genes listed for only part of it)
Step 1: 3-Phospho-D-glycerate <=> 3-Phosphonooxypyruvate. 3-Phospho-D-glycerate + NAD+ <=> 3-Phosphonooxypyruvate + NADH + H+ (R01513, EC 1.1.1.95). Catalysed by D-3-phosphoglycerate dehydrogenase / 2-oxoglutarate reductase: 137255238.
Step 2: 3-Phosphonooxypyruvate <=> O-Phospho-L-serine. O-Phospho-L-serine + 2-Oxoglutarate <=> 3-Phosphonooxypyruvate + L-Glutamate (R04173, EC 2.6.1.52). Catalysed by phosphoserine aminotransferase: 137259787.
Step 3: O-Phospho-L-serine => L-Serine. Reaction R00582.

Further reactions
  3-Methyl-2-oxobutanoic acid <=> L-Valine. L-Valine + 2-Oxoglutarate <=> 3-Methyl-2-oxobutanoic acid + L-Glutamate (R01214, EC 2.6.1.42). Catalysed by branched-chain amino acid aminotransferase: 137261087.
  (S)-3-Methyl-2-oxopentanoic acid <=> L-Isoleucine. L-Isoleucine + 2-Oxoglutarate <=> (S)-3-Methyl-2-oxopentanoic acid + L-Glutamate (R02199, EC 2.6.1.42). Catalysed by branched-chain amino acid aminotransferase: 137261087.
  LL-2,6-Diaminoheptanedioate <=> meso-2,6-Diaminoheptanedioate (R02735, EC 5.1.1.7). Catalysed by diaminopimelate epimerase: 137265072.
  meso-2,6-Diaminoheptanedioate => L-Lysine. meso-2,6-Diaminoheptanedioate <=> L-Lysine + CO2 (R00451, EC 4.1.1.20). Catalysed by diaminopimelate decarboxylase: 137294602.
  L-Homocysteine => L-Methionine. 5-Methyltetrahydrofolate + L-Homocysteine <=> Tetrahydrofolate + L-Methionine (R00946, EC 2.1.1.13). Catalysed by 5-methyltetrahydrofolate--homocysteine methyltransferase: 137295403.
  L-Glutamate => N-Acetyl-L-glutamate. Acetyl-CoA + L-Glutamate <=> CoA + N-Acetyl-L-glutamate (R00259, EC 2.3.1.1). Catalysed by N-acetylglutamate synthase: 137298818.
  L-Threonine => 2-Oxobutanoate. L-Threonine <=> 2-Oxobutanoate + Ammonia (R00996, EC 4.3.1.19). Catalysed by threonine dehydratase: 137290930; L-serine/L-threonine ammonia-lyase: 137297614.
  D-Fructose 6-phosphate <=> D-Fructose 1,6-bisphosphate. ATP + D-Fructose 6-phosphate <=> ADP + D-Fructose 1,6-bisphosphate (R00756, EC 2.7.1.11). Catalysed by 6-phosphofructokinase 1: 137277525.
  D-Fructose 1,6-bisphosphate <=> D-Glyceraldehyde 3-phosphate. D-Fructose 1,6-bisphosphate <=> Glycerone phosphate + D-Glyceraldehyde 3-phosphate (R01068, EC 4.1.2.13). Catalysed by fructose-bisphosphate aldolase, class I: 137298961.
  Phenylpyruvate => L-Phenylalanine. L-Phenylalanine + 2-Oxoglutarate <=> Phenylpyruvate + L-Glutamate (R00694, EC 2.6.1.1). Catalysed by aspartate aminotransferase, cytoplasmic: 137266318; aspartate aminotransferase, mitochondrial: 137257830.
  3-(4-Hydroxyphenyl)pyruvate => L-Tyrosine. L-Tyrosine + 2-Oxoglutarate <=> 3-(4-Hydroxyphenyl)pyruvate + L-Glutamate (R00734, EC 2.6.1.1). Catalysed by aspartate aminotransferase, cytoplasmic: 137266318; aspartate aminotransferase, mitochondrial: 137257830.
  O-Acetyl-L-serine + Hydrogen sulfide => L-Cysteine. O-Acetyl-L-serine + Hydrogen sulfide <=> L-Cysteine + Acetate (R00897, EC 2.5.1.47). Catalysed by cysteine synthase: 137267922.
  L-Serine + L-Homocysteine => L-Cystathionine. L-Serine + L-Homocysteine <=> L-Cystathionine + H2O (R01290, EC 4.2.1.22). Catalysed by cystathionine beta-synthase: 137290876.
  D-Ribose 5-phosphate => 5-Phospho-alpha-D-ribose 1-diphosphate. ATP + D-Ribose 5-phosphate <=> AMP + 5-Phospho-alpha-D-ribose 1-diphosphate (R01049, EC 2.7.6.1). Catalysed by ribose-phosphate pyrophosphokinase: 137274626.
  Pyruvate => Oxaloacetate. ATP + Pyruvate + HCO3- <=> ADP + Orthophosphate + Oxaloacetate (R00344, EC 6.4.1.1). Catalysed by pyruvate carboxylase: 137293437.
  L-Aspartate <=> Oxaloacetate. L-Aspartate + 2-Oxoglutarate <=> Oxaloacetate + L-Glutamate (R00355, EC 2.6.1.1). Catalysed by aspartate aminotransferase, cytoplasmic: 137266318; aspartate aminotransferase, mitochondrial: 137257830.
  L-Threonine <=> Glycine. L-Threonine <=> Glycine + Acetaldehyde (R00751, EC 4.1.2.48). Catalysed by threonine aldolase: 137284664.
  L-Serine => Pyruvate. L-Serine <=> Pyruvate + Ammonia (R00220, EC 4.3.1.17, 4.3.1.19). Catalysed by threonine dehydratase: 137290930; L-serine/L-threonine ammonia-lyase: 137297614.
  O-Phospho-L-serine => L-Cysteine. O-Phospho-L-serine + Hydrogen sulfide <=> L-Cysteine + Orthophosphate (R07274, EC 2.5.1.47). Catalysed by cysteine synthase: 137267922.
  L-Phenylalanine => L-Tyrosine. Tetrahydrobiopterin + L-Phenylalanine + Oxygen <=> Dihydrobiopterin + L-Tyrosine + H2O (R01795, EC 1.14.16.1). Catalysed by phenylalanine-4-hydroxylase: 137286678.
  L-Leucine <=> 4-Methyl-2-oxopentanoate. L-Leucine + 2-Oxoglutarate <=> 4-Methyl-2-oxopentanoate + L-Glutamate (R01090, EC 2.6.1.42). Catalysed by branched-chain amino acid aminotransferase: 137261087.

Other genes on the map
  137288160: glutamate synthase (NADH) [K00264; EC 1.4.1.14]

Name of this pathway: Biosynthesis of amino acids - Haliotis asinina (tropical abalone)
KEGG pathway hasi01230
Class: Pathway map

Modules complete in this genome
  Urea cycle (M00029)
  Citrate cycle, first carbon oxidation, oxaloacetate => 2-oxoglutarate (M00010)
  Glycolysis, core module involving three-carbon compounds (M00002)
  PRPP biosynthesis, ribose-5P => PRPP (M00005)
  Pentose phosphate pathway, non-oxidative phase, fructose-6P => ribose-5P (M00007)
  Proline biosynthesis, glutamate => proline (M00015)
  Arginine biosynthesis, ornithine => arginine (M00844)
